One subsystem of Gut microbiome atlas model msp_0007, a genome-scale metabolic model of Bacteroides ovatus (metagenomic species pangenome msp_0007): 16 reactions.
The model file names no subsystems; reactions are grouped by the subsystem or pathway that their identifiers have in BiGG, VMH, KEGG or MetaCyc, so a group may be only a fragment of its pathway.

1. 2-Dehydro-3-deoxy-D-octonate-8-phosphate, EC 2.5.1.55, 4.1.2.16
   H2O + Phosphoenolpyruvate + D-Arabinose5-phosphate => Phosphate + H+ + 3-Deoxy-D-manno-octulosonate8-phosphate  (cytosol)

2. 3-Deoxy-D-manno-octulosonate-8-phosphate 8-phosphohydrolase, EC 3.1.3.45
   H2O + 3-Deoxy-D-manno-octulosonate8-phosphate => Phosphate + H+ + KDO  (cytosol)

3. CTP:3-deoxy-D-manno-octulosonate cytidylyltransferase, EC 2.7.7.38
   CTP + KDO => PPi + CMP-KDO  (cytosol)

4. 3-deoxy-D-manno-octulosonic acid transferase, EC 2.-.-.-
   CMP-KDO + Lipid IV(A) <=> CMP + KDO-lipid IV(A)  (cytosol)

5. 3-deoxy-D-manno-octulosonic acid transferase, EC 2.-.-.-
   CMP-KDO + KDO-lipid IV(A) <=> CMP + kdo2-lipid iva  (cytosol)

6. Endotoxin Synthesis (lauroyl transferase), EC 2.3.1.-
   kdo2-lipid iva + Dodecanoyl-ACP => Lauroyl-KDO2-lipid IV(A) + ACP  (cytosol)

7. sedoheptulose 7-phosphate isomerase, EC 5.-.-.-
   Sedoheptulose7-phosphate <=> D-Glycero-D-manno-heptose7-phosphate  (cytosol)

8. D-glycero-D-manno-heptose 7-phosphate kinase, EC 2.7.-.-, 2.7.1.-
   ATP + D-Glycero-D-manno-heptose7-phosphate => ADP + D-Glycero-D-manno-heptose1-7-bisphosphate  (cytosol)

9. D-glycero-D-manno-heptose 1,7-bisphosphate phosphatase, EC 3.1.-.-
   H2O + D-Glycero-D-manno-heptose1-7-bisphosphate => Phosphate + H+ + D-Glycero-D-manno-heptose1-phosphate  (cytosol)

10. D-glycero-D-manno-hepose 1-phosphate adenyltransferase, EC 2.7.-.-, 2.7.7.-
   ATP + D-Glycero-D-manno-heptose1-phosphate <=> PPi + ADP-D-glycero-D-manno-heptose  (cytosol)

11. (R)-3-Hydroxytetradecanoly-[acyl-carrier-protein]:UDP-N-acetyl-, EC 2.3.1.129
   UDP-N-acetylglucosamine + HMA => UDP-3-O-(beta-hydroxymyristoyl)-N-acetylglucosamine + ACP  (cytosol)

12. UDP-3-O-acetylglucosamine deacetylase, EC 3.5.1.-
   H2O + UDP-3-O-(beta-hydroxymyristoyl)-N-acetylglucosamine => Acetate + UDP-3-O-(beta-hydroxymyristoyl)-D-glucosamine  (cytosol)

13. UDP-3-O-(3-hydroxymyristoyl)glucosamine acyltransferase, EC 2.3.1.-
   UDP-3-O-(beta-hydroxymyristoyl)-D-glucosamine + HMA => H+ + UDP-2,3-bis(3-hydroxytetradecanoyl)glucosamine + ACP  (cytosol)

14. UDP-2,3-bis(3-hydroxytetradecanoyl)glucosamine diphosphatase, EC 3.6.1.-
   H2O + UDP-2,3-bis(3-hydroxytetradecanoyl)glucosamine => UMP + Lipid X  (cytosol)

15. UDP-2,3-bis(3-hydroxytetradecanoyl)-beta-D-glucosamine:2,3-bis-(3-, EC 2.4.1.182
   UDP-2,3-bis(3-hydroxytetradecanoyl)glucosamine + Lipid X <=> UDP + Lipid A disaccharide  (cytosol)

16. ATP:2,3,2',3'-tetrakis(3-hydroxytetradecanoyl)-D-glucosaminyl-beta-, EC 2.7.1.130
   ATP + Lipid A disaccharide => ADP + Lipid IV(A)  (cytosol)

Subsystem: Lipopolysaccharide biosynthesis